AGORA2 Escherichia coli P0304816 7: Purine catabolism
Organism: Escherichia coli P0304816 7
15 reactions and 17 genes.

1. 5aizc decarboxylase, EC 4.1.1.21
   5-amino-1-(5-phospho-D-ribosyl)imidazole-4-carboxylate + proton -> 5-amino-1-(5-phospho-D-ribosyl)imidazole + Carbon dioxide  (cytosol)
   Genes: (ECP03048167_RS02640 and ECP03048167_RS02645) or ECP03048167_RS02640 or ECP03048167_RS02645

2. Adenosine Deaminase, EC 3.5.4.4
   Adenosine + Water + proton -> Inosine + Ammonium  (cytosol)
   Genes: ECP03048167_RS08785

3. Purine-Nucleoside Phosphorylase (Inosine), EC 2.4.2.1, 2.4.2.15
   Inosine + hydrogenphosphate <-> Hypoxanthine + alpha-D-Ribose 1-phosphate  (cytosol)
   Genes: ECP03048167_RS24685 or ECP03048167_RS13265

4. Purine-Nucleoside Phosphorylase (Deoxyinosine), EC 2.4.2.1, 2.4.2.4
   Deoxyinosine + hydrogenphosphate <-> 2-Deoxy-D-ribose 1-phosphate + Hypoxanthine  (cytosol)
   Genes: ECP03048167_RS24685 or ECP03048167_RS13265

5. Purine-Nucleoside Phosphorylase (Deoxyadenosine), EC 2.4.2.1
   2-deoxyadenosine + hydrogenphosphate <-> 2-Deoxy-D-ribose 1-phosphate + Adenine  (cytosol)
   Genes: ECP03048167_RS24685 or ECP03048167_RS13265

6. Purine-Nucleoside Phosphorylase (Deoxyguanosine), EC 2.4.2.1, 2.4.2.4
   Deoxyguanosine + hydrogenphosphate <-> 2-Deoxy-D-ribose 1-phosphate + Guanine  (cytosol)
   Genes: ECP03048167_RS24685 or ECP03048167_RS13265

7. Guanine Deaminase, EC 3.5.4.3
   Guanine + Water + proton -> Ammonium + Xanthine  (cytosol)
   Genes: ECP03048167_RS16020

8. Xanthine phosphoribosyltransferase, reversible, EC 2.4.2.22, 2.4.2.8
   Diphosphate + Xanthosine 5-phosphate <-> 5-Phospho-alpha-D-ribose 1-diphosphate + Xanthine  (cytosol)
   Genes: ECP03048167_RS00445 or ECP03048167_RS01085

9. Xanthine:NAD+ Oxidoreductase, EC 1.17.1.4
   Water + Nicotinamide adenine dinucleotide + Xanthine -> proton + Nicotinamide adenine dinucleotide - reduced + Urate  (cytosol)
   Genes: ECP03048167_RS01320 or (ECP03048167_RS15945 and ECP03048167_RS15940 and ECP03048167_RS15935)

10. Purine-Nucleoside Phosphorylase (Guanosine), EC 2.4.2.1, 2.4.2.15
   Guanosine + hydrogenphosphate <-> Guanine + alpha-D-Ribose 1-phosphate  (cytosol)
   Genes: ECP03048167_RS24685 or ECP03048167_RS13265

11. adenosine hydrolase, EC 3.2.2.8
   Adenosine + Water -> Adenine + D-ribose  (cytosol)
   Genes: ECP03048167_RS11730 or ECP03048167_RS24930

12. allantoinase, EC 3.5.2.5
   Allantoin + Water -> allantoate + proton  (cytosol)
   Genes: ECP03048167_RS02590

13. 5-Nucleotidase (IMP), EC 3.1.3.5, 3.1.3.99
   Water + IMP -> Inosine + hydrogenphosphate  (cytosol)
   Genes: ECP03048167_RS02415

14. ureidoglycolate dehydrogenase, EC 1.1.1.154
   Nicotinamide adenine dinucleotide + (-)-Ureidoglycolate -> proton + Nicotinamide adenine dinucleotide - reduced + Oxalureate  (cytosol)
   Genes: ECP03048167_RS02615

15. (S)-urdglyc[c]:nad[c]P+ oxidoreductase, EC 1.1.1.154
   Nicotinamide adenine dinucleotide phosphate + (-)-Ureidoglycolate <-> proton + Nicotinamide adenine dinucleotide phosphate - reduced + Oxalureate  (cytosol)
   Genes: ECP03048167_RS02615

Genes: ECP03048167_RS02640, ECP03048167_RS02645, ECP03048167_RS08785, ECP03048167_RS11730, ECP03048167_RS24930, ECP03048167_RS02590, ECP03048167_RS16020, ECP03048167_RS02415, ECP03048167_RS24685, ECP03048167_RS13265, ECP03048167_RS02615, ECP03048167_RS00445, ECP03048167_RS01085, ECP03048167_RS01320, ECP03048167_RS15945, ECP03048167_RS15940, ECP03048167_RS15935